One subsystem of Path2Models BMID000000141947, a genome-scale metabolic model of Nocardiopsis dassonvillei (strain ATCC 23218 / DSM 43111 / IMRU 509 / JCM 7437 / NCTC 10488): 5 reactions and 5 genes.
The model assigns no subsystems; reactions are grouped by the KEGG pathway of their KEGG reaction, so a group may be only a fragment of its pathway. Arrows are two-way because the pipeline did not curate directions.

reaction | equation | compartment | EC | gene rule | PMID
Homogentisate:oxygen 1,2-oxidoreductase (decyclizing) | H(+) + 4-maleylacetoacetate <-> homogentisate + dioxygen | intracellular | 1.13.11.5 | Ndas_1868 | -
4-fumarylacetoacetate fumarylhydrolase | H2O + 4-fumarylacetoacetate(2-) <-> H(+) + acetoacetate + fumarate(2-) | intracellular | 3.7.1.2 | Ndas_1870 | -
2-phenylacetamide amidohydrolase | H(+) + H2O + 2-phenylacetamide <-> H(+) + NH4(+) + phenylacetate | intracellular | 3.5.1.4 | Ndas_3416 | -
R05551 | H2O + acrylamide <-> acrylate + NH4(+) | intracellular | 3.5.1.4, 3.5.1.49 | Ndas_3416 | -
R05509 | acetate + acryloyl-CoA(4-) <-> acrylate + acetyl-CoA(4-) | intracellular | 2.8.3.12 | Ndas_2284 or Ndas_2285 | -

Genes: Ndas_1868, Ndas_1870, Ndas_3416, Ndas_2284, Ndas_2285

Subsystem: Styrene degradation